One subsystem of Aliivibrio_sp_A2_bc49_testmultiplegenomes (TheMEMOLab/SalmonMicrobialGenomeAtlas_SMGA), a genome-scale metabolic model of an organism or community that the file does not name: 21 reactions and 23 genes.

1. Methyltransferase
   5 Methyltetrahydropteroyltri L glutamate + S-Adenosyl-L-homocysteine + H+ <-> S-Adenosyl-L-methionine + Tetrahydropteroyltri L glutamate  (cytosol)
   Genes: Aliivibrio_sp._A2_bc49__testmultiplegenomes.RAST.CDS.544

2. S-adenosylhomocysteine nucleosidase reversible, EC 3.2.2.9
   S-Adenosyl-L-homocysteine + H2O <-> Adenine + S-Ribosyl-L-homocysteine  (cytosol)
   Genes: Aliivibrio_sp._A2_bc49__testmultiplegenomes.RAST.CDS.151

3. S-ribosylhomocysteine cleavage enzyme, EC 4.4.1.21
   S-Ribosyl-L-homocysteine -> 4,5-dihydroxy-2,3-pentanedione + L-homocysteine  (cytosol)
   Genes: Aliivibrio_sp._A2_bc49__testmultiplegenomes.RAST.CDS.1854

4. 5-MethyltetrahydrofolateL-homocysteine S-methyltransferase
   5-Methyltetrahydrofolate + L-homocysteine <-> H+ + L-methionine + 5,6,7,8-Tetrahydrofolate  (cytosol)
   Genes: Aliivibrio_sp._A2_bc49__testmultiplegenomes.RAST.CDS.2082 or Aliivibrio_sp._A2_bc49__testmultiplegenomes.RAST.CDS.2083

5. Methionine Adenosyltransferase, EC 2.5.1.6
   ATP + H2O + L-methionine -> S-Adenosyl-L-methionine + phosphate + Diphosphate  (cytosol)
   Genes: Aliivibrio_sp._A2_bc49__testmultiplegenomes.RAST.CDS.1979

6. 5 methyltetrahydropteroyltriglutamate homocysteine S methyltransferase
   5 Methyltetrahydropteroyltri L glutamate + L-homocysteine -> L-methionine + Tetrahydropteroyltri L glutamate  (cytosol)
   Genes: Aliivibrio_sp._A2_bc49__testmultiplegenomes.RAST.CDS.544

7. homoserine O-succinyltransferase, EC 2.3.1.46
   L-homoserine + Succinyl-CoA -> CoA + O-Succinyl-L-homoserine  (cytosol)
   Genes: Aliivibrio_sp._A2_bc49__testmultiplegenomes.RAST.CDS.217

8. O-succinylhomoserine lyase (L-cysteine), EC 2.5.1.48
   L-cysteine + O-Succinyl-L-homoserine -> L-cystathionine + H+ + Succinate  (cytosol)
   Genes: Aliivibrio_sp._A2_bc49__testmultiplegenomes.RAST.CDS.9

9. cystathionine b-lyase, EC 4.4.1.8
   L-cystathionine + H2O -> L-homocysteine + Ammonium + Pyruvate  (cytosol)
   Genes: Aliivibrio_sp._A2_bc49__testmultiplegenomes.RAST.CDS.1157

10. O-succinylhomoserine lyase (H2S), irreversible, EC 2.5.1.-, 2.5.1.48
   Hydrogen sulfide + O-Succinyl-L-homoserine -> H+ + L-homocysteine + Succinate  (cytosol)
   Genes: Aliivibrio_sp._A2_bc49__testmultiplegenomes.RAST.CDS.9

11. O-succinylhomoserine lyase (elimination)
   H2O + O-Succinyl-L-homoserine -> 2-Oxobutanoate + H+ + Ammonium + Succinate  (cytosol)
   Genes: Aliivibrio_sp._A2_bc49__testmultiplegenomes.RAST.CDS.9

12. L-methionine-S-oxide reductase, EC 1.8.4.13, 1.8.4.14
   L-Methionine Sulfoxide + Reduced thioredoxin -> H2O + L-methionine + Oxidized thioredoxin  (cytosol)
   Genes: Aliivibrio_sp._A2_bc49__testmultiplegenomes.RAST.CDS.2891

13. cysteine synthase (Thiosulfate)
   O-Acetyl-L-serine + Reduced thioredoxin + thiosulfate(2-) <-> Acetate + L-cysteine + H+ + Sulfite + Oxidized thioredoxin  (cytosol)
   Genes: Aliivibrio_sp._A2_bc49__testmultiplegenomes.RAST.CDS.357

14. Cysteine Transaminase, EC 2.6.1.1, 2.6.1.3
   2-Oxoglutarate + L-cysteine <-> L-glutamate + 3-mercaptopyruvate  (cytosol)
   Genes: Aliivibrio_sp._A2_bc49__testmultiplegenomes.RAST.CDS.801 or Aliivibrio_sp._A2_bc49__testmultiplegenomes.RAST.CDS.3074

15. O-Acetyl-L-homoserine succinate-lyase (adding cysteine), EC 2.5.1.48
   O-Acetyl-L-homoserine + L-cysteine -> Acetate + L-cystathionine + H+  (cytosol)
   Genes: Aliivibrio_sp._A2_bc49__testmultiplegenomes.RAST.CDS.9

16. L-methionine-R-sulfoxide reductase, EC 1.8.4.14
   L-methionine-R-sulfoxide + Reduced thioredoxin -> H2O + L-methionine + Oxidized thioredoxin  (cytosol)
   Genes: Aliivibrio_sp._A2_bc49__testmultiplegenomes.RAST.CDS.1064

17. phosphoadenylyl-sulfate reductase (glutaredoxin), EC 1.8.4.8
   glutaredoxin (reduced) + Phosphoadenosine phosphosulfate -> glutaredoxin (oxidized) + 2 H+ + adenosine 3,5-bismonophosphate(4-) + Sulfite  (cytosol)
   Genes: Aliivibrio_sp._A2_bc49__testmultiplegenomes.RAST.CDS.694 or Aliivibrio_sp._A2_bc49__testmultiplegenomes.RAST.CDS.1470

18. RE3009C
   Phosphoadenosine phosphosulfate + Reduced thioredoxin -> 2 H+ + adenosine 3,5-bismonophosphate(4-) + Sulfite + Oxidized thioredoxin  (cytosol)
   Genes: Aliivibrio_sp._A2_bc49__testmultiplegenomes.RAST.CDS.2115 or (Aliivibrio_sp._A2_bc49__testmultiplegenomes.RAST.CDS.3810 or Aliivibrio_sp._A2_bc49__testmultiplegenomes.RAST.CDS.2372)

19. Serine acetyltransferase (EC 2.3.1.30)
   Acetyl-CoA + L-serine -> O-Acetyl-L-serine + CoA  (cytosol)
   Genes: Aliivibrio_sp._A2_bc49__testmultiplegenomes.RAST.CDS.2649

20. cysteine synthase, EC 2.5.1.47, 2.5.1.65
   O-Acetyl-L-serine + Hydrogen sulfide -> Acetate + L-cysteine + H+  (cytosol)
   Genes: Aliivibrio_sp._A2_bc49__testmultiplegenomes.RAST.CDS.357

21. L-Serine Ammonia-Lyase Ec:4.3.1.17
   L-serine -> Ammonium + Pyruvate  (cytosol)
   Genes: ((Aliivibrio_sp._A2_bc49__testmultiplegenomes.RAST.CDS.1167 or Aliivibrio_sp._A2_bc49__testmultiplegenomes.RAST.CDS.2905) and (Aliivibrio_sp._A2_bc49__testmultiplegenomes.RAST.CDS.1167 or Aliivibrio_sp._A2_bc49__testmultiplegenomes.RAST.CDS.2905)) or Aliivibrio_sp._A2_bc49__testmultiplegenomes.RAST.CDS.2452

Subsystem: Methionine and cysteine metabolism